Inositol phosphate metabolism in Salmonella enterica subsp enterica serovar Enteritidis str CDC 2010K 1444
Subsystem of AGORA2 Salmonella enterica subsp enterica serovar Enteritidis str CDC 2010K 1444, a genome-scale metabolic model of Salmonella enterica subsp enterica serovar Enteritidis str CDC 2010K 1444, version 2.01. It holds 3 reactions and 1 gene.

- H2O + 1D-myo-inositol 1-phosphate(2-) → myo-inositol + phosphate in the cytosol. Myo-Inositol 1-Phosphatase (EC 3.1.3.25), encoded by SEEE1444_RS33030.
- H2O + 1D-myo-inositol 3-phosphate(2-) → myo-inositol + phosphate in the cytosol. Myo-Inositol 3-Phosphatase (EC 3.1.3.25), encoded by SEEE1444_RS33030.
- H2O + 1D-myo-inositol 4-phosphate(2-) → myo-inositol + phosphate in the cytosol. Myo-Inositol 4-Phosphatase (EC 3.1.3.25), encoded by SEEE1444_RS33030.